A KEGG organism pathway
Organism: Ipomoea triloba (trilobed morning glory) (Eukaryotes > Plants > Eudicots > Morning-glory family) (part 12 of 13)
Genes are placed on KEGG's reference pathway by orthology. The organism may not use every step.

Further reactions:
Glutathione <=> Cys-Gly. Glutathione + H2O <=> Cys-Gly + L-Glutamate (R00494, EC 3.4.19.13). Catalysed by gamma-glutamyltranspeptidase / glutathione hydrolase / leukotriene-C4 hydrolase: 115998907, 115999086.
Cys-Gly <=> Glycine + L-Cysteine. Cys-Gly + H2O <=> L-Cysteine + Glycine (R00899, EC 3.4.11.1, 3.4.11.2). Catalysed by leucyl aminopeptidase: 116024562, 116024563, 116024564; aminopeptidase N: 116000267.
Glutathione <=> (5-L-Glutamyl)-L-amino acid. Glutathione + L-Amino acid <=> Cys-Gly + (5-L-Glutamyl)-L-amino acid (R01262, EC 2.3.2.2). Catalysed by gamma-glutamyltranspeptidase / glutathione hydrolase / leukotriene-C4 hydrolase: 115998907, 115999086.
(5-L-Glutamyl)-L-amino acid <=> 5-Oxoproline. (5-L-Glutamyl)-L-amino acid <=> 5-Oxoproline + L-Amino acid (R03749, EC 4.3.2.9). Catalysed by gamma-glutamylcyclotransferase, plant: 115995816, 116032162.
Glutathione <=> R-S-Glutathione. RX + Glutathione <=> Halide + R-S-Glutathione (R03522, EC 2.5.1.18). Catalysed by glutathione S-transferase: 115995717, 115995919, 115996371, 115996686, 115996687, 115996707, 115996708, 115996748, 115996749, 115997260, 115997976, 115998241, 115998862, 115999278, 115999398, 116000150, 116000419, 116000832, 116001039, 116001746, 116001747, 116002077, 116004137, 116004450, 116004778, 116005019, 116005328, 116005368, 116005603, 116006003, 116006084, 116006228, 116006232, 116006303, 116006360, 116007257, 116007258, 116007381, 116007953, 116009887, 116010253, 116012537, 116015032, 116015426, 116015577, 116015744, 116017228, 116017542, 116018703, 116023188, 116023189, 116023826, 116023984, 116027959, 116027960, 116028059, 116031003, 116032416, 116032652, 116032862; glutathione dehydrogenase/transferase: 116000003, 116012783.
R-S-Glutathione <=> R-S-Cysteinylglycine. R-S-Glutathione + H2O <=> R-S-Cysteinylglycine + L-Glutamate (R03916, EC 2.3.2.2). Catalysed by gamma-glutamyltranspeptidase / glutathione hydrolase / leukotriene-C4 hydrolase: 115998907, 115999086.
R-S-Cysteinylglycine <=> S-Substituted L-cysteine. R-S-Cysteinylglycine + H2O <=> S-Substituted L-cysteine + Glycine (R04951, EC 3.4.11.1, 3.4.11.2). Catalysed by leucyl aminopeptidase: 116024562, 116024563, 116024564; aminopeptidase N: 116000267.
Glutathione disulfide <=> Glutathione. 2 Glutathione + NADP+ <=> Glutathione disulfide + NADPH + H+ (R00115, EC 1.8.1.7). Catalysed by glutathione reductase (NADPH): 116001917, 116016635.
Glutathione disulfide <=> Glutathione. Hydrogen peroxide + 2 Glutathione <=> Glutathione disulfide + 2 H2O (R00274, EC 1.11.1.9). Catalysed by glutathione peroxidase: 116016424, 116025252, 116026561, 116027724, 116031002.
Glutathione disulfide <=> Glutathione. 2 Glutathione + ROOH <=> Glutathione disulfide + H2O + ROH (R12578, EC 1.11.1.27). Catalysed by peroxiredoxin 6: 116010198.
Paragloboside <=> IV4Gala-nLc4-Cer. UDP-D-galactose + Paragloboside <=> UDP + IV4Gala-nLc4-Cer (R11375, EC 2.4.1.228). Catalysed by lactosylceramide 4-alpha-galactosyltransferase: 116028636, 116030528.
Dolichyl diphosphate <=> Dolichyl phosphate. Dolichyl diphosphate + H2O <=> Dolichyl phosphate + Orthophosphate (R01004, EC 3.6.1.43). Catalysed by dolichyldiphosphatase: 116017148.
Peptide <=> L-Proline. Peptide + H2O <=> L-Proline + Peptide (R00135, EC 3.4.11.5). Catalysed by proline iminopeptidase: 116028473.
Pyridoxal <=> Pyridoxal phosphate. Pyridoxal phosphate + H2O <=> Pyridoxal + Orthophosphate (R00173, EC 3.1.3.74). Catalysed by pyridoxal phosphate phosphatase PHOSPHO2: 115995773, 115995774, 115998544, 116008496.
P1,P3-Bis(5'-adenosyl) triphosphate <=> ADP. P1,P3-Bis(5'-adenosyl) triphosphate + H2O <=> ADP + AMP (R00187, EC 3.6.1.29). Catalysed by bis(5'-adenosyl)-triphosphatase: 116016524.
L-Asparagine <=> L-Aspartate. L-Asparagine + H2O <=> L-Aspartate + Ammonia (R00485, EC 3.5.1.1). Catalysed by L-asparaginase / beta-aspartyl-peptidase: 115996193, 116022591, 116026762.
Formamide <=> Ammonia. Formamide + H2O <=> Formate + Ammonia (R00524, EC 3.5.1.49). Catalysed by formamidase: 116014110.
L-Asparagine <=> L-Aspartate. ATP + L-Aspartate + L-Glutamine + H2O <=> AMP + Diphosphate + L-Asparagine + L-Glutamate (R00578, EC 6.3.5.4). Catalysed by asparagine synthase (glutamine-hydrolysing): 115999916, 116016555, 116025151.
ITP <=> IDP. ITP + H2O <=> IDP + Orthophosphate (R00719, EC 3.6.1.5). Catalysed by apyrase: 116025300; apyrase: 115996439, 116015171, 116015328, 116017226, 116017280, 116030988.
IDP <=> IMP. IDP + H2O <=> IMP + Orthophosphate (R00961, EC 3.6.1.5). Catalysed by apyrase: 116025300; apyrase: 115996439, 116015171, 116015328, 116017226, 116017280, 116030988.
ITP <=> IMP. ITP + H2O <=> IMP + Diphosphate (R00720, EC 3.6.1.66). Catalysed by XTP/dITP diphosphohydrolase: 116016417.
ITP <=> IDP. ATP + IDP <=> ADP + ITP (R00722, EC 2.7.4.6). Catalysed by nucleoside-diphosphate kinase: 115996764, 116016452, 116032914.
Ethanol <=> Acetaldehyde. Ethanol + NADP+ <=> Acetaldehyde + NADPH + H+ (R00746, EC 1.1.1.2). Catalysed by alcohol dehydrogenase (NADP+): 116006400, 116007538.
Ethanol <=> Acetaldehyde. Ethanol + NAD+ <=> Acetaldehyde + NADH + H+ (R00754, EC 1.1.1.1). Catalysed by alcohol dehydrogenase: 115998035, 116008544, 116033576; S-(hydroxymethyl)glutathione dehydrogenase / alcohol dehydrogenase: 116004231, 116006505, 116006899, 116006900, 116007644, 116007645, 116007910, 116019087, 116020903, 116030175; alcohol dehydrogenase class-P: 115998035, 116008544, 116033576, 116016488, 116024146, 116024168, 116024173, 116024176.
2-(alpha-Hydroxyethyl)thiamine diphosphate <=> Acetaldehyde. Acetaldehyde + Thiamin diphosphate <=> 2-(alpha-Hydroxyethyl)thiamine diphosphate (R00755, EC 4.1.1.1). Catalysed by pyruvate decarboxylase: 116006986, 116024507, 116028750, 116030487.
Sucrose 6'-phosphate <=> UDP-glucose. UDP-glucose + D-Fructose 6-phosphate <=> UDP + Sucrose 6'-phosphate (R00766, EC 2.4.1.14). Catalysed by sucrose-phosphate synthase: 116002183, 116011867, 116016475.
D-Sorbitol <=> D-Fructose. D-Sorbitol + NAD+ <=> D-Fructose + NADH + H+ (R00875, EC 1.1.1.14). Catalysed by L-iditol 2-dehydrogenase: 115997502, 115998516, 116004397.
Dolichyl phosphate D-mannose <=> GDP-mannose + Dolichyl phosphate. GDP-mannose + Dolichyl phosphate <=> GDP + Dolichyl phosphate D-mannose (R01009, EC 2.4.1.83). Catalysed by dolichol-phosphate mannosyltransferase: 116006128; dolichol phosphate-mannose biosynthesis regulatory protein: 115996357, 116028623; dolichol-phosphate mannosyltransferase subunit 3: 116025534.
D-Ribose <=> D-Ribose 5-phosphate. ATP + D-Ribose <=> ADP + D-Ribose 5-phosphate (R01051, EC 2.7.1.15). Catalysed by ribokinase: 116009900.
ADP-ribose <=> D-Ribose 5-phosphate. ADP-ribose + H2O <=> AMP + D-Ribose 5-phosphate (R01054, EC 3.6.1.13, 3.6.1.53). Catalysed by manganese-dependent ADP-ribose/CDP-alcohol diphosphatase: 116010271; ADP-ribose/FAD diphosphatase: 116006039.
L-Asparagine <=> 3-Cyano-L-alanine. L-Asparagine <=> 3-Cyano-L-alanine + H2O (R01267, EC 3.5.5.4, 4.2.1.65). Catalysed by beta-cyano-L-alanine hydratase/nitrilase: 116004786.
Nicotinamide-beta-riboside <=> Nicotinamide. Nicotinamide-beta-riboside + H2O <=> Nicotinamide + D-Ribose (R01273, EC 3.2.2.3). Catalysed by uridine nucleosidase: 115996784, 116006649, 116016686.
2-Oxosuccinamate <=> Oxaloacetate. 2-Oxosuccinamate + H2O <=> Oxaloacetate + Ammonia (R00348, EC 3.5.1.3). Catalysed by omega-amidase: 116012075, 116023078.
Acyl-[acyl-carrier protein] <=> trans-2,3-Dehydroacyl-[acyl-carrier protein]. Acyl-[acyl-carrier protein] + NADP+ <=> trans-2,3-Dehydroacyl-[acyl-carrier protein] + NADPH + H+ (R01404, EC 1.3.1.10, 1.3.1.-). Catalysed by enoyl-[acyl-carrier protein] reductase I: 116004396, 116006824; mitochondrial enoyl-[acyl-carrier protein] reductase / trans-2-enoyl-CoA reductase: 116015431.
1,4-beta-D-Xylan <=> D-Xylose. D-Xylose + 1,4-beta-D-Xylan <=> 1,4-beta-D-Xylan + H2O (R01433, EC 3.2.1.37). Catalysed by xylan 1,4-beta-xylosidase: 116024544, 116025363, 116028599, 116031827, 116031856, 116032106, 116032107.
D-Xylose <=> D-Xylulose (R01432, EC 5.3.1.5). Catalysed by xylose isomerase: 115999814.
alpha-D-Xylose 1-phosphate <=> UDP-D-xylose. UTP + alpha-D-Xylose 1-phosphate <=> Diphosphate + UDP-D-xylose (R01471, EC 2.7.7.64). Catalysed by UDP-sugar pyrophosphorylase: 116014919.
Deoxycytidine <=> dCMP. dCMP + H2O <=> Deoxycytidine + Orthophosphate (R01664, EC 3.1.3.5, 3.1.3.89). Catalysed by 5'/3'-nucleotidase: 115997038, 116005803, 116016681, 116017806, 116019227, 116025294, 116025301, 116025310; 5'-deoxynucleotidase: 116024588, 116025040.
Butanoic acid <=> Butanoyl-CoA. ATP + Butanoic acid + CoA <=> AMP + Diphosphate + Butanoyl-CoA (R01176, EC 6.2.1.2). Catalysed by acetate/butyrate---CoA ligase: 116002418.
Pyridoxal <=> Pyridoxine. Pyridoxine + NADP+ <=> Pyridoxal + NADPH + H+ (R01708, EC 1.1.1.65). Catalysed by pyridoxine 4-dehydrogenase: 115999990.
Pyridoxal <=> Pyridoxamine. Pyridoxamine + H2O + Oxygen <=> Pyridoxal + Ammonia + Hydrogen peroxide (R01710, EC 1.4.3.5). Catalysed by pyridoxamine 5'-phosphate oxidase: 116017077.
Pyridoxal <=> Pyridoxine. Pyridoxine + Oxygen <=> Pyridoxal + Hydrogen peroxide (R01711, EC 1.4.3.5). Catalysed by pyridoxamine 5'-phosphate oxidase: 116017077.
(R)-S-Lactoylglutathione <=> (R)-Lactate. (R)-S-Lactoylglutathione + H2O <=> Glutathione + (R)-Lactate (R01736, EC 3.1.2.6). Catalysed by hydroxyacylglutathione hydrolase: 116012620, 116012946, 116032399.
ADP-ribose <=> alpha-D-Ribose 1-phosphate. ADP-ribose + H2O <=> alpha-D-Ribose 1-phosphate + AMP (R01885, EC 3.6.1.21). Catalysed by ADP-sugar diphosphatase: 116027592.
D-Glucosamine <=> D-Glucosamine 6-phosphate. ATP + D-Glucosamine <=> ADP + D-Glucosamine 6-phosphate (R01961, EC 2.7.1.1). Catalysed by hexokinase: 115999283, 116003538, 116008035, 116012838, 116013690, 116022971, 116024803, 116027234.
O-Acetyl-L-homoserine <=> L-Homocysteine. O-Acetyl-L-homoserine + Thiosulfate + Thioredoxin + H+ <=> L-Homocysteine + Sulfite + Thioredoxin disulfide + Acetate (R02026). Catalysed by cystathionine gamma-synthase: 116013287.
Imidazole-4-acetaldehyde <=> Imidazole-4-acetate. Imidazole-4-acetaldehyde + NAD+ + H2O <=> Imidazole-4-acetate + NADH + H+ (R04065, EC 1.2.1.3). Catalysed by aldehyde dehydrogenase (NAD+): 115998339, 116000350, 116000840, 116010362, 116011026, 116015126, 116022580, 116025391; aldehyde dehydrogenase family 7 member A1: 115996535, 116010431.
5alpha-Pregnane-3,20-dione <=> Progesterone. 5alpha-Pregnane-3,20-dione + NADP+ <=> Progesterone + NADPH + H+ (R02208, EC 1.3.1.22). Catalysed by 3-oxo-5-alpha-steroid 4-dehydrogenase 3 / polyprenol reductase: 116028092.
Arachidonate <=> Phosphatidylcholine. Phosphatidylcholine + H2O <=> 1-Acyl-sn-glycero-3-phosphocholine + Arachidonate (R01317, EC 3.1.1.4). Catalysed by secretory phospholipase A2: 116014161, 116031964; TAG lipase / steryl ester hydrolase / phospholipase A2 / LPA acyltransferase: 116006570, 116029295.
Nicotinamide-beta-riboside <=> Nicotinamide D-ribonucleotide. Nicotinamide D-ribonucleotide + H2O <=> Nicotinamide-beta-riboside + Orthophosphate (R02323, EC 3.1.3.5). Catalysed by 5'/3'-nucleotidase: 115997038, 116005803, 116016681, 116017806, 116019227, 116025294, 116025301, 116025310.
Nicotinamide D-ribonucleotide <=> NAD+. NAD+ + H2O <=> AMP + Nicotinamide D-ribonucleotide (R00103, EC 3.6.1.22). Catalysed by NAD+ diphosphatase: 116014053.
Nicotinamide D-ribonucleotide <=> NAD+. ATP + Nicotinamide D-ribonucleotide <=> Diphosphate + NAD+ (R00137, EC 2.7.7.1, 2.7.7.18). Catalysed by nicotinamide mononucleotide adenylyltransferase: 116022273.
Deoxycytidine <=> Deoxyuridine. Deoxycytidine + H2O <=> Deoxyuridine + Ammonia (R02485, EC 3.5.4.5). Catalysed by cytidine deaminase: 115998122, 116011683.
Deoxyuridine <=> dUMP. ATP + Deoxyuridine <=> ADP + dUMP (R02099, EC 2.7.1.21). Catalysed by thymidine kinase: 115997476, 116006161, 116030441.
Deoxyuridine <=> dUMP. dUMP + H2O <=> Deoxyuridine + Orthophosphate (R02102, EC 3.1.3.5, 3.1.3.89). Catalysed by 5'/3'-nucleotidase: 115997038, 116005803, 116016681, 116017806, 116019227, 116025294, 116025301, 116025310; 5'-deoxynucleotidase: 116024588, 116025040.
Cinnamaldehyde <=> Cinnamoyl-CoA. Cinnamaldehyde + CoA + NADP+ <=> Cinnamoyl-CoA + NADPH + H+ (R02506, EC 1.2.1.44). Catalysed by cinnamoyl-CoA reductase: 115997617, 116010329, 116032631, 116033296.
Cinnamoyl-CoA <=> trans-Cinnamate. ATP + trans-Cinnamate + CoA <=> AMP + Diphosphate + Cinnamoyl-CoA (R02255, EC 6.2.1.12). Catalysed by 4-coumarate--CoA ligase: 115996609, 115997537, 116001617, 116004292, 116004571, 116011454, 116013476, 116013548, 116017521, 116020443, 116022295, 116022296, 116023412, 116023668.
(R)-S-Lactoylglutathione <=> Methylglyoxal. (R)-S-Lactoylglutathione <=> Glutathione + Methylglyoxal (R02530, EC 4.4.1.5). Catalysed by lactoylglutathione lyase: 116013846, 116022646, 116025992, 116027544.
Prostaglandin F2alpha <=> Prostaglandin E2. Prostaglandin F2alpha + NADP+ <=> Prostaglandin E2 + NADPH + H+ (R02581, EC 1.1.1.184, 1.1.1.189). Catalysed by carbonyl reductase 1: 115996318, 116011125, 116026308, 116033648.
Prostaglandin E2 <=> Prostaglandin H2. Prostaglandin H2 <=> Prostaglandin E2 (R02265, EC 5.3.99.3). Catalysed by microsomal prostaglandin-E synthase 2: 116017666, 116027301.
N-Trimethyl-2-aminoethylphosphonate <=> CMP-N-trimethyl-2-aminoethylphosphonate. CTP + N-Trimethyl-2-aminoethylphosphonate <=> Diphosphate + CMP-N-trimethyl-2-aminoethylphosphonate (R02590, EC 2.7.7.15). Catalysed by choline-phosphate cytidylyltransferase: 115996501, 116005948, 116027971.
beta-D-Fructose 2,6-bisphosphate <=> beta-D-Fructose 6-phosphate. beta-D-Fructose 2,6-bisphosphate + H2O <=> beta-D-Fructose 6-phosphate + Orthophosphate (R02731, EC 3.1.3.46). Catalysed by 6-phosphofructo-2-kinase / fructose-2,6-biphosphatase 3: 116004566, 116017568.
beta-D-Fructose 6-phosphate <=> alpha-D-Glucose 6-phosphate. alpha-D-Glucose 6-phosphate <=> beta-D-Fructose 6-phosphate (R02740, EC 5.3.1.9). Catalysed by glucose-6-phosphate isomerase: 116027456, 116027733.
2-Deoxy-D-ribose 5-phosphate <=> Deoxyribose. 2-Deoxy-D-ribose 5-phosphate + ADP <=> Deoxyribose + ATP (R02750, EC 2.7.1.15). Catalysed by ribokinase: 116009900.
3-Oxoacyl-[acyl-carrier protein] <=> (3R)-3-Hydroxyacyl-[acyl-carrier protein]. (3R)-3-Hydroxyacyl-[acyl-carrier protein] + NADP+ <=> 3-Oxoacyl-[acyl-carrier protein] + NADPH + H+ (R02767, EC 1.1.1.100). Catalysed by 3-oxoacyl-[acyl-carrier protein] reductase: 116011767, 116028298, 116028774, 116032828.
(3R)-3-Hydroxyacyl-[acyl-carrier protein] <=> trans-2,3-Dehydroacyl-[acyl-carrier protein]. (3R)-3-Hydroxyacyl-[acyl-carrier protein] <=> trans-2,3-Dehydroacyl-[acyl-carrier protein] + H2O (R10208, EC 4.2.1.59). Catalysed by 3-hydroxyacyl-[acyl-carrier-protein] dehydratase: 116028634.
UDPMurNAc(oyl-L-Ala-D-gamma-Glu-L-Lys-D-Ala-D-Ala) <=> MurAc(oyl-L-Ala-D-gamma-Glu-L-Lys-D-Ala-D-Ala)-diphospho-undecaprenol. UDPMurNAc(oyl-L-Ala-D-gamma-Glu-L-Lys-D-Ala-D-Ala) + di-trans,poly-cis-Undecaprenyl phosphate <=> UMP + MurAc(oyl-L-Ala-D-gamma-Glu-L-Lys-D-Ala-D-Ala)-diphospho-undecaprenol (R05629, EC 2.7.8.13). Catalysed by phospho-N-acetylmuramoyl-pentapeptide-transferase: 116032753.
MurAc(oyl-L-Ala-D-gamma-Glu-L-Lys-D-Ala-D-Ala)-diphospho-undecaprenol <=> Undecaprenyl-diphospho-N-acetylmuramoyl-(N-acetylglucosamine)-L-alanyl-gamma-D-glutamyl-L-lysyl-D-alanyl-D-alanine. MurAc(oyl-L-Ala-D-gamma-Glu-L-Lys-D-Ala-D-Ala)-diphospho-undecaprenol + UDP-N-acetyl-alpha-D-glucosamine <=> Undecaprenyl-diphospho-N-acetylmuramoyl-(N-acetylglucosamine)-L-alanyl-gamma-D-glutamyl-L-lysyl-D-alanyl-D-alanine + UDP (R05662, EC 2.4.1.227). Catalysed by UDP-N-acetylglucosamine--N-acetylmuramyl-(pentapeptide) pyrophosphoryl-undecaprenol N-acetylglucosamine transferase: 116010248.
XTP <=> Xanthosine 5'-phosphate. XTP + H2O <=> Xanthosine 5'-phosphate + Diphosphate (R02720, EC 3.6.1.66). Catalysed by XTP/dITP diphosphohydrolase: 116016417.
Tropine <=> Tropinone. Tropine + NADP+ <=> Tropinone + NADPH + H+ (R02832, EC 1.1.1.206). Catalysed by tropinone reductase I: 115996963, 115996964, 115996965, 115996966, 115998320, 115999298, 116000343, 116000475, 116000525, 116007355, 116007420, 116007456, 116007637, 116012161, 116012177, 116020512, 116020685, 116020686, 116024531, 116028416, 116028733, 116028734, 116030300, 116030301.
Pantetheine <=> Pantetheine 4'-phosphate. ATP + Pantetheine <=> ADP + Pantetheine 4'-phosphate (R02971, EC 2.7.1.33). Catalysed by type II pantothenate kinase: 116003638, 116027393.
Leukotriene B4 <=> Leukotriene A4. Leukotriene A4 + H2O <=> Leukotriene B4 (R03057, EC 3.3.2.6). Catalysed by leukotriene-A4 hydrolase: 116009982, 116022863.
3-Mercaptolactate <=> Mercaptopyruvate. 3-Mercaptolactate + NAD+ <=> Mercaptopyruvate + NADH + H+ (R03104, EC 1.1.1.27). Catalysed by L-lactate dehydrogenase: 115997566, 116028094, 116028321.
Kaempferol <=> Dihydrokaempferol. Dihydrokaempferol + 2-Oxoglutarate + Oxygen <=> Kaempferol + Succinate + CO2 + H2O (R03126, EC 1.14.20.6). Catalysed by flavonol synthase: 116002506.
O-Acetyl-L-homoserine <=> L-Cystathionine. O-Acetyl-L-homoserine + L-Cysteine <=> L-Cystathionine + Acetate (R03217, EC 2.5.1.48). Catalysed by cystathionine gamma-synthase: 116013287.
4-Trimethylammoniobutanal <=> 4-Trimethylammoniobutanoate. 4-Trimethylammoniobutanal + NAD+ + H2O <=> 4-Trimethylammoniobutanoate + NADH + H+ (R03283, EC 1.2.1.3). Catalysed by aldehyde dehydrogenase (NAD+): 115998339, 116000350, 116000840, 116010362, 116011026, 116015126, 116022580, 116025391; aldehyde dehydrogenase family 7 member A1: 115996535, 116010431.
1D-myo-Inositol 3,4,5,6-tetrakisphosphate <=> 1D-myo-Inositol 1,3,4,5,6-pentakisphosphate. ATP + 1D-myo-Inositol 3,4,5,6-tetrakisphosphate <=> ADP + 1D-myo-Inositol 1,3,4,5,6-pentakisphosphate (R03479, EC 2.7.1.134). Catalysed by inositol-1,3,4-trisphosphate 5/6-kinase / inositol-tetrakisphosphate 1-kinase: 115999090, 116022537, 116026626, 116027417.
2-Hydroxyglutarate <=> 2-Oxoglutarate. 2-Hydroxyglutarate + FAD <=> 2-Oxoglutarate + FADH2 (R03534, EC 1.1.99.2). Catalysed by 2-hydroxyglutarate dehydrogenase: 116025010.
3'-AMP <=> Adenosine. 3'-AMP + H2O <=> Adenosine + Orthophosphate (R01562, EC 3.1.3.6). Catalysed by 5'/3'-nucleotidase: 115997038, 116005803, 116016681, 116017806, 116019227, 116025294, 116025301, 116025310.
3'-UMP <=> Uridine. 3'-UMP + H2O <=> Uridine + Orthophosphate (R01877, EC 3.1.3.6). Catalysed by 5'/3'-nucleotidase: 115997038, 116005803, 116016681, 116017806, 116019227, 116025294, 116025301, 116025310.
Cyanate <=> Carbamate. Cyanate + H+ + HCO3- <=> CO2 + Carbamate (R03546, EC 4.2.1.104). Catalysed by cyanate lyase: 116015223.
Carbamate <=> Carbamoyl phosphate. ATP + Carbamate <=> ADP + Carbamoyl phosphate (R01395, EC 6.3.5.5). Catalysed by carbamoyl-phosphate synthase large subunit: 116015173, 116024757; carbamoyl-phosphate synthase small subunit: 115998639, 116000393, 116012747.
L-Selenocysteine <=> L-Alanine + Hydrogen selenide. L-Selenocysteine + Reduced acceptor <=> Hydrogen selenide + L-Alanine + Acceptor (R03599, EC 4.4.1.16). Catalysed by cysteine desulfurase / selenocysteine lyase: 116012777.
(9Z,11E)-(13S)-13-Hydroperoxyoctadeca-9,11-dienoic acid <=> Linoleate. Linoleate + Oxygen <=> (9Z,11E)-(13S)-13-Hydroperoxyoctadeca-9,11-dienoic acid (R03626, EC 1.13.11.12). Catalysed by lipoxygenase: 115996574, 116004539, 116009747, 116016699, 116027205, 116027957.
Linoleate <=> Phosphatidylcholine. Phosphatidylcholine + H2O <=> 1-Acyl-sn-glycero-3-phosphocholine + Linoleate (R07064, EC 3.1.1.4). Catalysed by secretory phospholipase A2: 116014161, 116031964; TAG lipase / steryl ester hydrolase / phospholipase A2 / LPA acyltransferase: 116006570, 116029295.
Glutaminyl-tRNA <=> L-Glutamine. ATP + L-Glutamine + tRNA(Gln) <=> AMP + Diphosphate + Glutaminyl-tRNA (R03652, EC 6.1.1.18). Catalysed by glutaminyl-tRNA synthetase: 116004414.
Aminoacetone <=> Methylglyoxal. Aminoacetone + H2O + Oxygen <=> Methylglyoxal + Ammonia + Hydrogen peroxide (R02529, EC 1.4.3.21). Catalysed by primary-amine oxidase: 115996287, 115997457, 116001130, 116001872, 116002835, 116025638, 116027177, 116027670.
Phylloquinone <=> Phylloquinol. Phylloquinone + NADH + H+ <=> Phylloquinol + NAD+ (R03816, EC 1.6.5.2). Catalysed by NAD(P)H dehydrogenase (quinone): 116000513, 116004633, 116021822, 116022038, 116026434.
Tryparedoxin <=> Tryparedoxin disulfide. 2'-Deoxyribonucleoside diphosphate + Tryparedoxin disulfide + H2O <=> Ribonucleoside diphosphate + Tryparedoxin (R08363, EC 1.17.4.1). Catalysed by ribonucleoside-diphosphate reductase subunit M1: 116011824, 116020920; ribonucleoside-diphosphate reductase subunit M2: 116017517, 116021836.
Protein lysine <=> Protein N6-methyl-L-lysine. Protein lysine + S-Adenosyl-L-methionine <=> Protein N6-methyl-L-lysine + S-Adenosyl-L-homocysteine (R03875, EC 2.1.1.354, 2.1.1.355, 2.1.1.356, 2.1.1.357, 2.1.1.368, 2.1.1.369, 2.1.1.60). Catalysed by [histone H3]-lysine9 N-trimethyltransferase EHMT: 116021943, 116028390; [histone H3]-lysine4/36 N-trimethyltransferase SMYD: 116000866; [histone H3]-lysine27 N-trimethyltransferase EZH2: 116004606; [histone H3]-lysine36 N-dimethyltransferase SETMAR: 116007101; calmodulin-lysine N-methyltransferase: 116018914; [histone H3]-lysine4 N-trimethyltransferase ATXR3: 116032132; [histone H3]-lysine9 N-dimethyltransferase: 116024108, 116029320; [histone H3]-lysine27 N-methyltransferase: 115999973, 116014199, 116019143.
Protein N6-methyl-L-lysine <=> Protein N6,N6-dimethyl-L-lysine. S-Adenosyl-L-methionine + Protein N6-methyl-L-lysine <=> S-Adenosyl-L-homocysteine + Protein N6,N6-dimethyl-L-lysine (R04866, EC 2.1.1.354, 2.1.1.355, 2.1.1.356, 2.1.1.357, 2.1.1.368, 2.1.1.60). Catalysed by [histone H3]-lysine9 N-trimethyltransferase EHMT: 116021943, 116028390; [histone H3]-lysine4/36 N-trimethyltransferase SMYD: 116000866; [histone H3]-lysine27 N-trimethyltransferase EZH2: 116004606; [histone H3]-lysine36 N-dimethyltransferase SETMAR: 116007101; calmodulin-lysine N-methyltransferase: 116018914; [histone H3]-lysine4 N-trimethyltransferase ATXR3: 116032132; [histone H3]-lysine9 N-dimethyltransferase: 116024108, 116029320.
Protein N6,N6-dimethyl-L-lysine <=> Protein N6,N6,N6-trimethyl-L-lysine. S-Adenosyl-L-methionine + Protein N6,N6-dimethyl-L-lysine <=> S-Adenosyl-L-homocysteine + Protein N6,N6,N6-trimethyl-L-lysine (R04867, EC 2.1.1.354, 2.1.1.355, 2.1.1.356, 2.1.1.60). Catalysed by [histone H3]-lysine9 N-trimethyltransferase EHMT: 116021943, 116028390; [histone H3]-lysine4/36 N-trimethyltransferase SMYD: 116000866; [histone H3]-lysine27 N-trimethyltransferase EZH2: 116004606; calmodulin-lysine N-methyltransferase: 116018914; [histone H3]-lysine4 N-trimethyltransferase ATXR3: 116032132.
Glutaminyl-tRNA <=> L-Glutamyl-tRNA(Gln). Glutaminyl-tRNA + L-Glutamate + Orthophosphate + ADP <=> L-Glutamyl-tRNA(Gln) + L-Glutamine + ATP + H2O (R03905, EC 6.3.5.7). Catalysed by aspartyl-tRNA(Asn)/glutamyl-tRNA(Gln) amidotransferase subunit A: 116013775, 116032765; aspartyl-tRNA(Asn)/glutamyl-tRNA(Gln) amidotransferase subunit B: 116004770, 116017328; aspartyl-tRNA(Asn)/glutamyl-tRNA(Gln) amidotransferase subunit C: 116003797.
1,4-beta-D-Xylan <=> UDP-D-xylose. UDP-D-xylose + 1,4-beta-D-Xylan <=> UDP + 1,4-beta-D-Xylan (R03928, EC 2.4.2.24). Catalysed by 1,4-beta-D-xylan synthase: 116025305.
3'-CMP <=> Cytidine. 3'-CMP + H2O <=> Cytidine + Orthophosphate (R02370, EC 3.1.3.6). Catalysed by 5'/3'-nucleotidase: 115997038, 116005803, 116016681, 116017806, 116019227, 116025294, 116025301, 116025310.
3-Hydroxyisovaleryl-CoA <=> 3-Methylcrotonyl-CoA. 3-Hydroxyisovaleryl-CoA <=> 3-Methylcrotonyl-CoA + H2O (R04137, EC 4.2.1.17). Catalysed by enoyl-CoA hydratase: 116016336.
Globoside <=> alpha-D-Galactosyl-(1->4)-beta-D-galactosyl-(1->4)-beta-D-glucosyl-(1<->1)-ceramide. alpha-D-Galactosyl-(1->4)-beta-D-galactosyl-(1->4)-beta-D-glucosyl-(1<->1)-ceramide + N-Acetyl-D-galactosamine <=> Globoside + H2O (R04184, EC 3.2.1.52). Catalysed by hexosaminidase: 115999898, 116015362, 116023277.
alpha-D-Galactosyl-(1->4)-beta-D-galactosyl-(1->4)-beta-D-glucosyl-(1<->1)-ceramide <=> Lactosylceramide. alpha-D-Galactosyl-(1->4)-beta-D-galactosyl-(1->4)-beta-D-glucosyl-(1<->1)-ceramide + H2O <=> D-Galactose + Lactosylceramide (R03618, EC 3.2.1.22). Catalysed by alpha-galactosidase: 115996433, 115997572, 115998940, 116009658.
(2S,3S)-3-Hydroxy-2-methylbutanoyl-CoA <=> 2-Methylbut-2-enoyl-CoA. (2S,3S)-3-Hydroxy-2-methylbutanoyl-CoA <=> 2-Methylbut-2-enoyl-CoA + H2O (R04204, EC 4.2.1.17). Catalysed by enoyl-CoA hydratase: 116016336.
2-Methylbut-2-enoyl-CoA <=> (S)-2-Methylbutanoyl-CoA. (S)-2-Methylbutanoyl-CoA + Acceptor <=> 2-Methylbut-2-enoyl-CoA + Reduced acceptor (R03172, EC 1.3.8.7). Catalysed by acyl-CoA dehydrogenase: 115996726.
2-Aminoethylphosphonate <=> CMP-2-aminoethylphosphonate. CTP + 2-Aminoethylphosphonate <=> Diphosphate + CMP-2-aminoethylphosphonate (R04247, EC 2.7.7.14). Catalysed by ethanolamine-phosphate cytidylyltransferase: 115998455, 116006652, 116012721.
CMP-2-aminoethylphosphonate <=> Diacylglyceryl-2-aminoethylphosphonate. CMP-2-aminoethylphosphonate + 1,2-Diacyl-sn-glycerol <=> CMP + Diacylglyceryl-2-aminoethylphosphonate (R04920, EC 2.7.8.1). Catalysed by ethanolaminephosphotransferase: 116002555, 116004694.
O-1-Alk-1-enyl-2-acyl-sn-glycero-3-phosphoethanolamine <=> 1-Alkenyl-2-acylglycerol. O-1-Alk-1-enyl-2-acyl-sn-glycero-3-phosphoethanolamine + H2O <=> 1-Alkenyl-2-acylglycerol + Ethanolamine phosphate (R07381, EC 3.1.4.3). Catalysed by phospholipase C: 116003617, 116016841, 116028868, 116033971.
O-1-Alk-1-enyl-2-acyl-sn-glycero-3-phosphoethanolamine <=> 1-Alkenyl-2-acylglycerol. O-1-Alk-1-enyl-2-acyl-sn-glycero-3-phosphoethanolamine + CMP <=> 1-Alkenyl-2-acylglycerol + CDP-ethanolamine (R07384, EC 2.7.8.1). Catalysed by ethanolaminephosphotransferase: 116002555, 116004694.
O-1-Alk-1-enyl-2-acyl-sn-glycero-3-phosphoethanolamine <=> 2-Acyl-1-(1-alkenyl)-sn-glycero-3-phosphate. O-1-Alk-1-enyl-2-acyl-sn-glycero-3-phosphoethanolamine + H2O <=> 2-Acyl-1-(1-alkenyl)-sn-glycero-3-phosphate + Ethanolamine (R07385, EC 3.1.4.4). Catalysed by phospholipase D1/2: 115996878, 115997438, 115998894, 116002026, 116002774, 116007034, 116007038, 116009852, 116012018, 116013845, 116015487, 116016245, 116019376, 116022162, 116027901, 116031590, 116032615, 116032852; phospholipase D3/4: 116015035.
Phosphatidylinositol-3,4,5-trisphosphate <=> 1-Phosphatidyl-D-myo-inositol 4,5-bisphosphate. Phosphatidylinositol-3,4,5-trisphosphate + H2O <=> 1-Phosphatidyl-D-myo-inositol 4,5-bisphosphate + Orthophosphate (R04513, EC 3.1.3.67). Catalysed by phosphatidylinositol-3,4,5-trisphosphate 3-phosphatase and dual-specificity protein phosphatase PTEN: 116000440, 116020919, 116024018, 116030312.
D-Galactosyl-N-acetyl-D-galactosaminyl-(N-acetylneuraminyl)-D-galactosyl-D-glucosylceramide <=> N-Acetyl-D-galactosaminyl-(N-acetylneuraminyl)-D-galactosyl-D-glucosylceramide. D-Galactosyl-N-acetyl-D-galactosaminyl-(N-acetylneuraminyl)-D-galactosyl-D-glucosylceramide + H2O <=> N-Acetyl-D-galactosaminyl-(N-acetylneuraminyl)-D-galactosyl-D-glucosylceramide + D-Galactose (R04633, EC 3.2.1.23). Catalysed by beta-galactosidase: 116010355.
N-Acetyl-D-galactosaminyl-(N-acetylneuraminyl)-D-galactosyl-D-glucosylceramide <=> GM3. N-Acetyl-D-galactosaminyl-(N-acetylneuraminyl)-D-galactosyl-D-glucosylceramide + H2O <=> GM3 + N-Acetyl-D-galactosamine (R04586, EC 3.2.1.52). Catalysed by hexosaminidase: 115999898, 116015362, 116023277.
5-Hydroxyindoleacetaldehyde <=> 5-Hydroxyindoleacetate. 5-Hydroxyindoleacetaldehyde + NAD+ + H2O <=> 5-Hydroxyindoleacetate + H+ + NADH (R04903, EC 1.2.1.3). Catalysed by aldehyde dehydrogenase (NAD+): 115998339, 116000350, 116000840, 116010362, 116011026, 116015126, 116022580, 116025391; aldehyde dehydrogenase family 7 member A1: 115996535, 116010431.
5-Hydroxykynurenamine <=> 5-Hydroxykynurenine. 5-Hydroxykynurenamine + CO2 <=> 5-Hydroxykynurenine (R04909, EC 4.1.1.28). Catalysed by aromatic-L-amino-acid/L-tryptophan decarboxylase: 116003616, 116010113, 116011296.
L-Selenocysteine <=> L-Selenocystathionine. O-Phosphorylhomoserine + L-Selenocysteine <=> L-Selenocystathionine + Orthophosphate (R04944, EC 2.5.1.48). Catalysed by cystathionine gamma-synthase: 116013287.
L-Selenocystathionine <=> Selenohomocysteine. L-Selenocystathionine + H2O <=> Selenohomocysteine + Ammonia + Pyruvate (R04941, EC 4.4.1.13). Catalysed by cysteine-S-conjugate beta-lyase: 116030049.
Selenohomocysteine <=> L-Selenomethionine. Selenohomocysteine + 5-Methyltetrahydropteroyltri-L-glutamate <=> L-Selenomethionine + Tetrahydropteroyltri-L-glutamate (R09365, EC 2.1.1.14). Catalysed by 5-methyltetrahydropteroyltriglutamate--homocysteine methyltransferase: 115998702, 116006605, 116024978, 116029208.
L-Selenomethionine <=> Methaneselenol. L-Selenomethionine + H2O <=> Methaneselenol + Ammonia + 2-Oxobutanoate (R04770, EC 4.4.1.11). Catalysed by methionine-gamma-lyase: 115998446.
L-Selenomethionine <=> Se-Methylselenomethionine. S-Adenosyl-L-methionine + L-Selenomethionine <=> S-Adenosyl-L-homocysteine + Se-Methylselenomethionine (R04772, EC 2.1.1.12). Catalysed by methionine S-methyltransferase: 116007022.
L-Selenomethionine <=> Selenomethionyl-tRNA(Met). ATP + L-Selenomethionine + tRNA(Met) <=> AMP + Diphosphate + Selenomethionyl-tRNA(Met) (R04773, EC 6.1.1.10). Catalysed by methionyl-tRNA synthetase: 115996660, 116011900, 116015285.

Name of this pathway: Metabolic pathways - Ipomoea triloba (trilobed morning glory)
KEGG pathway itr01100
